filtered-Reactions.tbl (DriesClose/Validation-PaRMMoSaHN): ubiquinol-8 biosynthesis (prokaryotic)
Organism: an organism or community that the file does not name
4 reactions and 1 gene.

reaction | equation | compartment | EC | gene rule | PMID
rxn03391_c0: rxn03391 | S-Adenosyl-L-methionine + 2-Hexaprenyl-6-methoxy-1,4-benzoquinone → H+ + S-Adenosyl-homocysteine + 2-Hexaprenyl-3-methyl-6-methoxy-1,4-benzoquinone | cytosol | 2.1.1.201 | EABAIN_09005 | -
rxn03397_c0 | S-Adenosyl-L-methionine + 2-Octaprenyl-6-methoxy-1,4-benzoquinone → H+ + S-Adenosyl-homocysteine + 2-Octaprenyl-3-methyl-6-methoxy-1,4-benzoquinone | cytosol | 2.1.1.201 | EABAIN_09005 | -
rxn09039_c0: 2-Octaprenyl-6-methoxy-benzoquinol methylase | S-Adenosyl-L-methionine + 2-Octaprenyl-6-methoxy-1,4-benzoquinol → H+ + S-Adenosyl-homocysteine + 2-Octaprenyl3-methyl-6-methoxy- 1,4-benzoquinol | cytosol | 2.1.1.201 | EABAIN_09005 | -
rxn15783_c0: R08774 | S-Adenosyl-L-methionine + 2-Polyprenyl-6-methoxy-1,4-benzoquinone → H+ + S-Adenosyl-homocysteine + 2-Polyprenyl-3-methyl-6-methoxy-1,4-benzoquinone | cytosol | 2.1.1.201 | EABAIN_09005 | -